blankName (saracardoso/Metabolic_Models): Nicotinate and nicotinamide metabolism
Organism: Homo sapiens
32 reactions and 48 genes.

1. MAR00712, EC 1.1.1.42
   isocitrate + NADP+ => AKG + CO2 + NADPH  (peroxisome)
   Genes: IDH1 or IDH2
   Evidence: PMID 15173171, 10521434 Closed in the default model.

2. MAR03992, EC 1.6.2.2
   2 ferricytochrome B5 + NADH => 2 ferrocytochrome B5 + H+ + NAD+  (cytosol)
   Genes: CYB5R4 or CYB5R3 or CYB5R1 or CYB5R2 or CYB5R5
   Evidence: PMID 2500149, 6841358, 7294831, 8143727 Closed in the default model.

3. MAR04228, EC 1.13.11.6
   3-hydroxyanthranilate + O2 => 2-amino-3-carboxymuconate semialdehyde + H+  (cytosol)
   Genes: HAAO
   Evidence: PMID 12007609

4. MAR04263, EC 3.6.1.22
   H2O + NAD+ => AMP + 2 H+ + nicotinamide D-ribonucleotide  (cytosol)
   Genes: NUDT12 Closed in the default model.

5. MAR04259, EC 3.5.1.42
   H2O + nicotinamide D-ribonucleotide => H+ + NH3 + nicotinate ribonucleotide  (cytosol)
   Evidence: PMID 7021549 Closed in the default model.

6. MAR04252, EC 3.1.3.5
   H2O + nicotinate ribonucleotide => nicotinate D-ribonucleoside + Pi  (cytosol)
   Genes: ACP3 or NT5C2 or NT5C1A or NT5C3A or NT5C or NT5E or NT5C3B or RBAK or NT5C1B or NT5M or NT5C1B-RDH14
   Evidence: PMID 11690631, 17405878, 6284244, 7999131

7. MAR04253
   ATP + nicotinate D-ribonucleoside => ADP + H+ + nicotinate ribonucleotide  (cytosol)
   Genes: NMRK2 or NMRK1 Closed in the default model.

8. MAR04254, EC 2.4.2.11
   H+ + nicotinate + PRPP <=> nicotinate ribonucleotide + PPi  (cytosol)
   Genes: NAPRT
   Evidence: PMID 17604275

9. MAR04257, EC 2.7.7.1, 2.7.7.18
   ATP + H+ + nicotinate ribonucleotide <=> deamido-NAD + PPi  (cytosol)
   Genes: NMNAT2 or NMNAT3 or NMNAT1

10. MAR04255, EC 3.6.1.22, 3.6.1.9
   deamido-NAD + H2O => AMP + 2 H+ + nicotinate ribonucleotide  (cytosol)
   Genes: NUDT12 or ENPP3 or ENPP1
   Evidence: PMID 11579996, 11946484 Closed in the default model.

11. MAR04260, EC 6.3.5.1
   ATP + deamido-NAD + glutamine + H2O => AMP + glutamate + H+ + NAD+ + PPi  (cytosol)
   Genes: NADSYN1
   Evidence: PMID 11947665, 12547821, 2107886

12. MAR04261, EC 6.3.5.1
   ATP + deamido-NAD + NH3 => AMP + NAD+ + PPi  (cytosol)
   Genes: NADSYN1

13. MAR04662, EC 2.4.2.1
   nicotinate D-ribonucleoside + Pi => H+ + nicotinate + ribose-1-phosphate  (cytosol)
   Genes: PNP
   Evidence: PMID 2301, 37803

14. MAR08791, EC 2.4.2.1
   H+ + nicotinamide + ribose-1-phosphate <=> nicotinamide ribonucleoside + Pi  (cytosol)
   Genes: PNP

15. MAR04265, EC 2.7.1.22
   ATP + nicotinamide ribonucleoside => ADP + H+ + nicotinamide D-ribonucleotide  (cytosol)
   Genes: NMRK2 or NMRK1

16. MAR04262, EC 2.4.2.12
   nicotinamide D-ribonucleotide + PPi <=> H+ + nicotinamide + PRPP  (cytosol)
   Genes: NAMPT
   Evidence: PMID 12555668, 1443581, 14612543, 4344987, 6176238

17. MAR07676, EC 2.1.1.1
   nicotinamide + SAM => 1-methylnicotinamide + SAH  (cytosol)
   Genes: NNMT

18. MAR04251, EC 2.4.2.19
   2 H+ + PRPP + quinolinate => CO2 + nicotinate ribonucleotide + PPi  (cytosol)
   Genes: QPRT
   Evidence: PMID 17868694 Closed in the default model.

19. MAR04264, EC 3.1.3.5
   H2O + nicotinamide D-ribonucleotide => nicotinamide ribonucleoside + Pi  (cytosol)
   Genes: ACP3 or NT5C2 or NT5C1A or NT5C3A or NT5C or NT5E or NT5C3B or NT5C1B or NT5M or NT5C1B-RDH14 Closed in the default model.

20. Nicotinamide-Nucleotide Adenylyltransferase, EC 2.7.4.6
   ATP + H+ + nicotinamide D-ribonucleotide => NAD+ + PPi  (cytosol)
   Genes: NMNAT2 or NMNAT3

21. MAR04267, EC 2.7.7.1
   ATP + H+ + nicotinamide D-ribonucleotide => NAD+ + PPi  (mitochondria)
   Genes: NMNAT2 or NMNAT3 or NMNAT1 Closed in the default model.

22. MAR04269, EC 2.7.1.23
   ATP + NAD+ => ADP + H+ + NADP+  (cytosol)
   Genes: NADK or NADK2
   Evidence: PMID 11594753

23. MAR04270, EC 3.1.3.2
   H2O + NADP+ => NAD+ + Pi  (cytosol)
   Genes: ACP3 or ACP5 or ACP4 or ACP1 or PXYLP1 or ACP6 or ACP7 Closed in the default model.

24. MAR04276, EC 2.7.7.1
   ATP + H+ + nicotinate ribonucleotide => deamido-NAD + PPi  (nucleus)
   Genes: NMNAT1 Closed in the default model.

25. MAR04278, EC 6.3.5.1
   ATP + deamido-NAD + NH3 => AMP + NAD+ + PPi  (nucleus)
   Genes: NADSYN1

26. MAR07142, EC 3.2.2.5
   H2O + NAD+ => ADP-ribose + H+ + nicotinamide  (extracellular)
   Genes: CD38 or BST1

27. MAR07143, EC 3.2.2.5
   H2O + NAD+ => ADP-ribose + H+ + nicotinamide  (cytosol)
   Genes: CD38 or BST1

28. MAR07623, EC 2.4.2.31
   [protein]-L-arginine + NAD+ => [protein]-omega-N-(ADP-D-ribosyl)-L-arginine + H+ + nicotinamide  (cytosol)
   Genes: SIRT6 or ART4 or ART1 or ART3 or ART5

29. MAR07625, EC 2.4.2.31
   [protein]-L-arginine + H2O + NAD+ => [protein] + H+ + N(omega)-(ADP-D-ribosyl)-L-arginine + nicotinamide  (cytosol)
   Genes: SIRT6 or ART4 or ART1 or ART3 or ART5

30. MAR07627, EC 3.2.2.5
   H2O + NADP+ => ADP-ribose-2-phosphate + H+ + nicotinamide  (cytosol)
   Genes: CD38 or BST1

31. MAR08788, EC 3.2.2.5
   H2O + NADP+ => ADP-ribose-2-phosphate + H+ + nicotinamide  (extracellular)
   Genes: CD38 or BST1

32. MAR08790, EC 2.7.7.1
   ATP + H+ + nicotinamide D-ribonucleotide => NAD+ + PPi  (nucleus)
   Genes: NMNAT1 Closed in the default model.